One subsystem of Path2Models BMID000000142469, a genome-scale metabolic model of Chlamydia psittaci M56: 9 reactions and 6 genes.
The model assigns no subsystems; reactions are grouped by the KEGG pathway of their KEGG reaction, so a group may be only a fragment of its pathway. Arrows are two-way because the pipeline did not curate directions.

reaction | equation | compartment | EC | gene rule | PMID
Phosphoenolpyruvate:D-erythrose-4-phosphate C-(1-carboxyvinyl)transferase (phosphate hydrolysing, 2-carboxy-2-oxoethyl-forming) | H2O + D-erythrose 4-phosphate(2-) + phosphoenolpyruvate <-> 7-phospho-2-dehydro-3-deoxy-D-arabino-heptonate + phosphate | intracellular | 2.5.1.54, 4.1.2.15 | B602_0288 | -
2-Dehydro-3-deoxy-D-arabino-heptonate 7-phosphate phosphate-lyase (cyclyzing) | (-)-3-dehydroquinate + phosphate <-> 7-phospho-2-dehydro-3-deoxy-D-arabino-heptonate | intracellular | 4.2.3.4, 4.6.1.3 | B602_0778 | -
5-O-(1-Carboxyvinyl)-3-phosphoshikimate phosphate-lyase (chorismate-forming) | chorismate(2-) + phosphate <-> 5-O-(1-carboxylatovinyl)-3-phosphonatoshikimate | intracellular | 4.2.3.5 | B602_0777 | -
Phosphoenolpyruvate:3-phosphoshikimate 5-O-(1-carboxyvinyl)-transferase | 3-phosphoshikimate + phosphoenolpyruvate <-> 5-O-(1-carboxylatovinyl)-3-phosphonatoshikimate + phosphate | intracellular | 2.5.1.19 | B602_0775 | -
ATP:shikimate 3-phosphotransferase | H(+) + 3-phosphoshikimate + ADP <-> ATP + shikimate | intracellular | 2.7.1.71 | B602_0776 | -
Shikimate:NADP+ 3-oxidoreductase | H(+) + NADPH + 3-Dehydroshikimate <-> NADP(+) + shikimate | intracellular | 1.1.1.25, 1.1.1.282 | B602_0779 | -
Shikimate:pyrroloquinoline-quinone 3-oxidoreductase | 3-Dehydroshikimate + pyrroloquinoline quinol(3-) <-> pyrroloquinoline quinone + shikimate | intracellular | 1.1.5.8, 1.1.99.25 | B602_0779 | -
shikimate:NAD+ 3-oxidoreductase | H(+) + NADH(2-) + 3-Dehydroshikimate <-> shikimate + NAD(+) | intracellular | 1.1.1.-, 1.1.1.25, 1.1.1.282 | B602_0779 | -
3-Dehydroquinate hydro-lyase | H2O + 3-Dehydroshikimate <-> (-)-3-dehydroquinate | intracellular | 4.2.1.10 | B602_0779 | -

Subsystem: Phenylalanine, tyrosine and tryptophan biosynthesis